# Phospholipid Biosynthesis CL(15:0cycw5/15:0cycw5/16:0/16:1(9Z)) (SMP0121391, PW122699)

Organism: Pseudomonas aeruginosa
Category: Metabolic
Propagated by homology from PW001063

## Summary
Phospholipids are membrane components in P. aeruginosa. All phospholipids contain sn-glycerol-3-phosphate esterified with fatty acids at the sn-1 and sn-2 positions. The reaction starts from a glycerone phosphate (dihydroxyacetone phosphate) produced in glycolysis. The glycerone phosphate is transformed into an sn-glycerol 3-phosphate (glycerol 3 phosphate) by NADPH-driven glycerol-3-phosphate dehydrogenase. sn-Glycerol 3-phosphate is transformed to a 1-acyl-sn-glycerol 3-phosphate (lysophosphatidic acid). This can be achieved by an sn-glycerol-3-phosphate acyltransferase that interacts either with a long-chain acyl-CoA or with an acyl-[acp]. The 1-acyl-sn-glycerol 3-phosphate is transformed into a 1,2-diacyl-sn-glycerol 3-phosphate (phosphatidic acid) through a 1-acylglycerol-3-phosphate O-acyltransferase. This compound is then converted into a CPD-diacylglycerol through a CTP phosphatidate cytididyltransferase. CPD-diacylglycerol can be transformed either into an L-1-phosphatidylserine or an L-1-phosphatidylglycerol-phosphate through a phosphatidylserine synthase or a phosphatidylglycerophosphate synthase, respectively. The L-1-phosphatidylserine transforms into L-1-phosphatidylethanolamine through a phosphatidylserine decarboxylase. On the other hand, L-1-phosphatidylglycerol-phosphate gets transformed into an L-1-phosphatidyl-glycerol through a phosphatidylglycerophosphatase. These 2 products combine to produce a cardiolipin and an ethanolamine. The L-1 phosphatidyl-glycerol can also interact with cardiolipin synthase resulting in a glycerol and a cardiolipin.

## Reactions and transport
1. Dihydroxyacetone phosphate + Hydrogen Ion + NADPH => NADP + Glycerol 3-phosphate; catalysed by glycerol-3-phosphate dehydrogenase (aerobic); EC 1.1.1.94
2. Glycerol 3-phosphate + 9,10-Methylenetetradecanoyl-CoA => Coenzyme A + LPA(15:0cycw5/0:0); catalysed by Glycerol-3-phosphate acyltransferase (plsB)
3. LPA(15:0cycw5/0:0) + acyl-[acp] => a holo-[acyl-carrier protein] + PA(15:0cycw5/15:0cycw5); EC 2.3.1.51
4. Cytidine triphosphate + PA(15:0cycw5/15:0cycw5) + Hydrogen Ion => CDP-DG(15:0cycw5/15:0cycw5) + Pyrophosphate
5. L-Serine + CDP-DG(15:0cycw5/15:0cycw5) => Cytidine monophosphate + Hydrogen Ion + PS(15:0cycw5/15:0cycw5)
6. Hydrogen Ion + PS(15:0cycw5/15:0cycw5) => PE(15:0cycw5/15:0cycw5) + Carbon dioxide; catalysed by Phosphatidylserine decarboxylase proenzyme (psd)
7. LPA(15:0cycw5/0:0) + 9,10-Methylenetetradecanoyl-CoA => Coenzyme A + PA(15:0cycw5/15:0cycw5)
8. acyl-[acp] + Glycerol 3-phosphate => a holo-[acyl-carrier protein] + LPA(15:0cycw5/0:0); catalysed by Glycerol-3-phosphate acyltransferase (plsB); EC 2.3.1.15
9. CDP-DG(16:0/16:1(9Z)) + Glycerol 3-phosphate => PGP(16:0/16:1(9Z)) + Cytidine monophosphate + Hydrogen Ion
10. PGP(16:0/16:1(9Z)) + Water => PG(16:0/16:1(9Z)) + Phosphate; catalysed by phosphatidylglycerophosphatase
11. PG(16:0/16:1(9Z)) + PE(15:0cycw5/15:0cycw5) => Ethanolamine + CL(15:0cycw5/15:0cycw5/16:0/16:1(9Z))
12. PG(16:0/16:1(9Z)) + PG(15:0cycw5/15:0cycw5) => Glycerol + CL(15:0cycw5/15:0cycw5/16:0/16:1(9Z)); catalysed by cardiolipin synthase (clsA); EC 2.7.8.-

## Linked pathways
Glycolysis and Pyruvate Dehydrogenase (SMP0000807) via Dihydroxyacetone phosphate

## Proteins
Cardiolipin synthase A (clsA, B7V5T6); acyl-[acp]; Phosphatidylserine decarboxylase proenzyme (psd, A6VD70); Glycerol-3-phosphate acyltransferase (plsB, B7V2U0)

## Metabolites
9,10-Methylenetetradecanoyl-CoA; CDP-DG(15:0cycw5/15:0cycw5); CDP-DG(16:0/16:1(9Z)); CL(15:0cycw5/15:0cycw5/16:0/16:1(9Z)); Carbon dioxide; Coenzyme A; Cytidine monophosphate; Cytidine triphosphate; Dihydroxyacetone phosphate; Ethanolamine; Glycerol; Glycerol 3-phosphate; Hydrogen Ion; L-Serine; LPA(15:0cycw5/0:0); NADP; NADPH; PA(15:0cycw5/15:0cycw5); PE(15:0cycw5/15:0cycw5); PG(15:0cycw5/15:0cycw5); PG(16:0/16:1(9Z)); PGP(16:0/16:1(9Z)); PS(15:0cycw5/15:0cycw5); Phosphate; Pyrophosphate; Water; a holo-[acyl-carrier protein]